Organism: Saccharomyces cerevisiae
Category: Metabolite Pathway / Metabolic

Description
The biosynthesis of cardiolipin (CL) begins in the endoplasmic reticulum. Glycerone phosphate interacts with an NADPH resulting in the release of NADP and glycerol 3-phosphate. Glycerol 3-phosphate reacts with glycerol-3-phosphate O-acyltransferase resulting in the release of 1-acyl-sn-glycerol 3-phosphate (lysophosphatidic acid or LysoPA). The resulting compound reacts with an acyl-CoA via lysophosphatidate acyltransferase, resulting in the release of a phosphatidic acid (PA or 1,2-diacyl-sn-glycerol 3-phosphate). Phosphatidic acid is transported to the mitochondrial outer membrane. Once in, it gets transported into the mitochondrial inner membrane. The phosphatidic acid reacts with cytidine triphosphate through a phosphatidate cytidyltransferase resulting in the release of a CDP-diacylglycerol (CDP-DG). The resulting compound reacts with a glycerol 3-phosphate through a CDP-diacylglycerol-glycerol-3-phosphate 3-phosphatidyltransferase resulting in the release of cytidine monophosphate and phosphatidylglycerophosphate (PGP). PGP reacts with phosphatidylglycerophosphatase GEP4 resulting in the release of phosphatidylglycerol (PG). PG reacts with a CDP-DG through a cardiolipin synthase resulting in the release of CL and cytidine monophosphate. Cardiolipin remodelling begins with the removal of an acyl chain to form 1-monolysocardiolipin (1-MLCL) via the lipase Cld1p. This is followed by the enzyme Taz1p transferring an acyl chain from a phospholipid (e.g. phosphatidylcholine) to reform cardiolipin.

Reactions and transport
1. Hydrogen Ion + Glycerone phosphate + NADPH => NADP + Glycerol 3-phosphate
2. (2E)-Hexadecenoyl-CoA + Glycerol 3-phosphate => Coenzyme A + 1-palmitoylglycerol 3-phosphate; catalyst: Glycerol-3-phosphate O-acyltransferase (GPT2, SCT1)
3. Palmityl-CoA + 1-palmitoylglycerol 3-phosphate => Coenzyme A + PA(14:0/15:0); catalyst: oleoyl-CoA: lysophosphatidate acyltransferase (LOA1, ALE1, TGL4, SLC1, TGL5)
4. Transport: PA(14:0/15:0) [Mitochondrial Outer Membrane] => PA(14:0/15:0) [Inner Membrane]; transporter: Ups1/Mdm35p heterodimer (UPS1, MDM35)
5. Transport: PA(14:0/15:0) [Endoplasmic Reticulum] => PA(14:0/15:0) [Mitochondrial Outer Membrane]; transporter: ERMES COMPLEX (MMM1, MDM12, MDM10, MDM34)
6. Cytidine triphosphate + PA(14:0/15:0) + Hydrogen Ion => CDP-DG(14:0/15:0) + Pyrophosphate; catalyst: Phosphatidate cytidylyltransferase (CDS1, TAM41); EC 2.7.7.41
7. CDP-DG(14:0/15:0) + Glycerol 3-phosphate => Cytidine monophosphate + Hydrogen Ion + PGP(14:0/15:0); catalyst: CDP-diacylglycerol--glycerol-3-phosphate 3-phosphatidyltransferase (PGS1); EC 2.7.8.5
8. Water + PGP(14:0/15:0) => PG(14:0/15:0) + Phosphate; catalyst: Phosphatidylglycerophosphatase GEP4, mitochondrial (GEP4); EC 3.1.3.27
9. PG(14:0/15:0) + CDP-DG(15:0/26:1(11Z)) => Cytidine monophosphate + Hydrogen Ion + CL(14:0/15:0/15:0/26:1(11Z)); catalyst: Cardiolipin synthase (CMP-forming) (CRD1); EC 2.7.8.41
10. CL(14:0/15:0/15:0/26:1(11Z)) => CL(14:0/15:0/15:0/26:1(11Z)) (the change is not specified)
11. CL(14:0/15:0/15:0/26:1(11Z)) => 1-MLCL(0:0/14:0/15:0/15:0); catalyst: lipase Cldp1 (CENPK1137D_3078)
12. 1-MLCL(0:0/14:0/15:0/15:0) => 2-MLCL(14:0/15:0/15:0/0:0)
13. 2-MLCL(14:0/15:0/15:0/0:0) => 2-MLCL(14:0/15:0/15:0/0:0) (the change is not specified)
14. 2-MLCL(14:0/15:0/15:0/0:0) => CL(14:0/15:0/15:0/26:1(11Z)); catalyst: transacylase Taz1p (CENPK1137D_1833)

Proteins
Glycerol-3-phosphate O-acyltransferase 2 (GPT2, P36148); Glycerol-3-phosphate O-acyltransferase 1 (SCT1, P32784); acyl-CoA:lyso-phospholipid acyltransferase (ALE1, Q08548); Probable 1-acyl-sn-glycerol-3-phosphate acyltransferase (SLC1, P33333); Lipase 4 (TGL4, P36165); Lysophosphatidic acid:oleoyl-CoA acyltransferase 1 (LOA1, Q06508); Lipase 5 (TGL5, Q12043); CDP-diacylglycerol--glycerol-3-phosphate 3-phosphatidyltransferase (PGS1, P25578); Phosphatidate cytidylyltransferase, mitochondrial (TAM41, P53230); Phosphatidylglycerophosphatase GEP4, mitochondrial (GEP4, P38812); Protein UPS1, mitochondrial (UPS1, Q05776); Mitochondrial distribution and morphology protein 34 (MDM34, P53083); Phosphatidate cytidylyltransferase (CDS1, P38221); Mitochondrial distribution and morphology protein 35 (MDM35, O60200); Maintenance of mitochondrial morphology protein 1 (MMM1, P41800); Mitochondrial distribution and morphology protein 10 (MDM10, P18409); Mitochondrial distribution and morphology protein 12 (MDM12, Q92328); Cardiolipin synthase (CMP-forming) (CRD1, Q07560); lipase Cldp1 (CENPK1137D_3078, N1P9W4); transacylase Taz1p (CENPK1137D_1833, N1NWI7)

Metabolites
(2E)-Hexadecenoyl-CoA; 1-MLCL(0:0/14:0/15:0/15:0); 1-palmitoylglycerol 3-phosphate; 2-MLCL(14:0/15:0/15:0/0:0); CDP-DG(14:0/15:0); CDP-DG(15:0/26:1(11Z)); CL(14:0/15:0/15:0/26:1(11Z)); Coenzyme A; Cytidine monophosphate; Cytidine triphosphate; Glycerol 3-phosphate; Glycerone phosphate; Hydrogen Ion; NADP; NADPH; PA(14:0/15:0); PG(14:0/15:0); PGP(14:0/15:0); Palmityl-CoA; Phosphate; Pyrophosphate; Water

References
PMID 8196651, PMID 7961476, PMID 15210723, PMID 7476212, PMID 8789261, PMID 9169874, PMID 11544256, PMID 8196765, PMID 24374639, PMID 7608137, PMID 1332308, PMID 8972579, PMID 8203164

Pathway: Cardiolipin Biosynthesis CL(14:0/15:0/15:0/26:1(11Z)) (SMP0007831, PW008689)